mycobacterial sulfolipid biosynthesis in an organism or community that the file does not name
Subsystem of akk_GCF_018847135.1 (Zhangjyfree/fast-mic-manuscript), a genome-scale metabolic model of an organism or community that the file does not name. It holds 6 reactions and 5 genes.

reaction | equation | compartment | EC | gene rule | PMID
rxn06556_c0: Dodecanoyl-[acyl-carrier-protein] hydrolase | H2O + Dodecanoyl-ACP => H+ + ACP + ddca | cytosol | 3.1.2.21 | NZ_CP072025_1_1027 or NZ_CP072025_1_1242 or NZ_CP072025_1_1256 or NZ_CP072025_1_2370 or NZ_CP072025_1_628 | -
rxn08433_c0: fatty-acyl-ACP hydrolase | H2O + Decanoyl-ACP => H+ + ACP + Decanoate | cytosol | 3.1.2.14 | - | -
rxn08434_c0: fatty-acyl-ACP hydrolase | H2O + Myristoyl-ACP => H+ + ACP + Myristic acid | cytosol | 3.1.2.14 | - | -
rxn08438_c0: fatty-acyl-ACP hydrolase | H2O + Octanoyl-ACP => H+ + ACP + octanoate | cytosol | 3.1.2.14 | - | -
rxn09456_c0: fatty-acyl-ACP hydrolase | H2O + Octadecanoyl-ACP => H+ + ACP + ocdca | cytosol | 3.1.2.14 | - | -
rxn34724_c0: RXN-9548 | H2O + Stearoyl-[acyl-carrier protein] => H+ + ACP + ocdca | cytosol | 3.1.2.14 | - | -